# Fatty acid metabolism - Francisella philomiragia O#319-067
KEGG pathway fpx01212
Organism: Francisella philomiragia O#319-067 (Prokaryotes > Bacteria > other Gammaproteobacteria > Francisella)
The steps and any description are KEGG's general ones. This genome's genes are matched to them by orthology.
Class: Pathway map

## Fatty acid biosynthesis, elongation (module M00083, complete in this genome)
1. Acetyl-[acyl-carrier protein] + Malonyl-[acyl-carrier protein] => Acetoacetyl-[acp]. Acetyl-[acyl-carrier protein] + Malonyl-[acyl-carrier protein] <=> Acetoacetyl-[acp] + CO2 + Acyl-carrier protein (R04355, EC 2.3.1.179, 2.3.1.41). Catalysed by 3-oxoacyl-[acyl-carrier-protein] synthase I: KU46_227; 3-oxoacyl-[acyl-carrier-protein] synthase II: fabF (KU46_1970), KU46_224.
2. Acetoacetyl-[acp] => (3R)-3-Hydroxybutanoyl-[acyl-carrier protein]. (3R)-3-Hydroxybutanoyl-[acyl-carrier protein] + NADP+ <=> Acetoacetyl-[acp] + NADPH + H+ (R04533, EC 1.1.1.100). Catalysed by 3-oxoacyl-[acyl-carrier protein] reductase: fabG (KU46_1968), KU46_225.
3. (3R)-3-Hydroxybutanoyl-[acyl-carrier protein] => But-2-enoyl-[acyl-carrier protein]. (3R)-3-Hydroxybutanoyl-[acyl-carrier protein] <=> But-2-enoyl-[acyl-carrier protein] + H2O (R04428, EC 4.2.1.59). Catalysed by 3-hydroxyacyl-[acyl-carrier-protein] dehydratase: fabZ (KU46_114), KU46_234.
4. But-2-enoyl-[acyl-carrier protein] => Butyryl-[acp]. Butyryl-[acp] + NAD+ <=> But-2-enoyl-[acyl-carrier protein] + NADH + H+ (R04429, EC 1.3.1.9). Catalysed by enoyl-[acyl-carrier protein] reductase I: fabI (KU46_1848). Alternatively: Butyryl-[acp] + NADP+ <=> But-2-enoyl-[acyl-carrier protein] + NADPH + H+ (R04430, EC 1.3.1.10). Catalysed by enoyl-[acyl-carrier protein] reductase I: fabI.
5. Butyryl-[acp] + Malonyl-[acyl-carrier protein] => 3-Oxohexanoyl-[acp]. Butyryl-[acp] + Malonyl-[acyl-carrier protein] <=> 3-Oxohexanoyl-[acp] + CO2 + Acyl-carrier protein (R04952, EC 2.3.1.179, 2.3.1.41). Catalysed by 3-oxoacyl-[acyl-carrier-protein] synthase I: KU46_227; 3-oxoacyl-[acyl-carrier-protein] synthase II: fabF, KU46_224.
6. 3-Oxohexanoyl-[acp] => (3R)-3-Hydroxyhexanoyl-[acyl-carrier protein]. (3R)-3-Hydroxyhexanoyl-[acyl-carrier protein] + NADP+ <=> 3-Oxohexanoyl-[acp] + NADPH + H+ (R04953, EC 1.1.1.100). Catalysed by 3-oxoacyl-[acyl-carrier protein] reductase: fabG, KU46_225.
7. (3R)-3-Hydroxyhexanoyl-[acyl-carrier protein] => trans-Hex-2-enoyl-[acp]. (3R)-3-Hydroxyhexanoyl-[acyl-carrier protein] <=> trans-Hex-2-enoyl-[acp] + H2O (R04954, EC 4.2.1.59). Catalysed by 3-hydroxyacyl-[acyl-carrier-protein] dehydratase: fabZ, KU46_234.
8. trans-Hex-2-enoyl-[acp] => Hexanoyl-[acp]. Hexanoyl-[acp] + NAD+ <=> trans-Hex-2-enoyl-[acp] + NADH + H+ (R04955, EC 1.3.1.9). Catalysed by enoyl-[acyl-carrier protein] reductase I: fabI. Alternatively: Hexanoyl-[acp] + NADP+ <=> trans-Hex-2-enoyl-[acp] + NADPH + H+ (R04956, EC 1.3.1.10). Catalysed by enoyl-[acyl-carrier protein] reductase I: fabI.
9. Hexanoyl-[acp] + Malonyl-[acyl-carrier protein] => 3-Oxooctanoyl-[acp]. Hexanoyl-[acp] + Malonyl-[acyl-carrier protein] <=> 3-Oxooctanoyl-[acp] + CO2 + Acyl-carrier protein (R04957, EC 2.3.1.179, 2.3.1.41). Catalysed by 3-oxoacyl-[acyl-carrier-protein] synthase I: KU46_227; 3-oxoacyl-[acyl-carrier-protein] synthase II: fabF, KU46_224.
10. 3-Oxooctanoyl-[acp] => (3R)-3-Hydroxyoctanoyl-[acyl-carrier protein]. (3R)-3-Hydroxyoctanoyl-[acyl-carrier protein] + NADP+ <=> 3-Oxooctanoyl-[acp] + NADPH + H+ (R04536, EC 1.1.1.100). Catalysed by 3-oxoacyl-[acyl-carrier protein] reductase: fabG, KU46_225.
11. (3R)-3-Hydroxyoctanoyl-[acyl-carrier protein] => trans-Oct-2-enoyl-[acp]. (3R)-3-Hydroxyoctanoyl-[acyl-carrier protein] <=> trans-Oct-2-enoyl-[acp] + H2O (R04537, EC 4.2.1.59). Catalysed by 3-hydroxyacyl-[acyl-carrier-protein] dehydratase: fabZ, KU46_234.
12. trans-Oct-2-enoyl-[acp] => Octanoyl-[acp]. Octanoyl-[acp] + NAD+ <=> trans-Oct-2-enoyl-[acp] + NADH + H+ (R04958, EC 1.3.1.9). Catalysed by enoyl-[acyl-carrier protein] reductase I: fabI. Alternatively: Octanoyl-[acp] + NADP+ <=> trans-Oct-2-enoyl-[acp] + NADPH + H+ (R04959, EC 1.3.1.10). Catalysed by enoyl-[acyl-carrier protein] reductase I: fabI.
13. Octanoyl-[acp] + Malonyl-[acyl-carrier protein] => 3-Oxodecanoyl-[acp]. Octanoyl-[acp] + Malonyl-[acyl-carrier protein] <=> 3-Oxodecanoyl-[acp] + CO2 + Acyl-carrier protein (R04960, EC 2.3.1.179, 2.3.1.41). Catalysed by 3-oxoacyl-[acyl-carrier-protein] synthase I: KU46_227; 3-oxoacyl-[acyl-carrier-protein] synthase II: fabF, KU46_224.
14. 3-Oxodecanoyl-[acp] => (3R)-3-Hydroxydecanoyl-[acyl-carrier protein]. (3R)-3-Hydroxydecanoyl-[acyl-carrier protein] + NADP+ <=> 3-Oxodecanoyl-[acp] + NADPH (R04534, EC 1.1.1.100). Catalysed by 3-oxoacyl-[acyl-carrier protein] reductase: fabG, KU46_225.
15. (3R)-3-Hydroxydecanoyl-[acyl-carrier protein] => trans-Dec-2-enoyl-[acp]. (3R)-3-Hydroxydecanoyl-[acyl-carrier protein] <=> trans-Dec-2-enoyl-[acp] + H2O (R04535, EC 4.2.1.59). Catalysed by 3-hydroxyacyl-[acyl-carrier-protein] dehydratase: fabZ, KU46_234.
16. trans-Dec-2-enoyl-[acp] => Decanoyl-[acp]. Decanoyl-[acp] + NAD+ <=> trans-Dec-2-enoyl-[acp] + NADH + H+ (R04961, EC 1.3.1.9). Catalysed by enoyl-[acyl-carrier protein] reductase I: fabI. Alternatively: Decanoyl-[acp] + NADP+ <=> trans-Dec-2-enoyl-[acp] + NADPH + H+ (R04962, EC 1.3.1.10). Catalysed by enoyl-[acyl-carrier protein] reductase I: fabI.
17. Decanoyl-[acp] + Malonyl-[acyl-carrier protein] => 3-Oxododecanoyl-[acp]. Decanoyl-[acp] + Malonyl-[acyl-carrier protein] <=> 3-Oxododecanoyl-[acp] + CO2 + Acyl-carrier protein (R04963, EC 2.3.1.179, 2.3.1.41). Catalysed by 3-oxoacyl-[acyl-carrier-protein] synthase I: KU46_227; 3-oxoacyl-[acyl-carrier-protein] synthase II: fabF, KU46_224.
18. 3-Oxododecanoyl-[acp] => (3R)-3-Hydroxydodecanoyl-[acyl-carrier protein]. (3R)-3-Hydroxydodecanoyl-[acyl-carrier protein] + NADP+ <=> 3-Oxododecanoyl-[acp] + NADPH + H+ (R04964, EC 1.1.1.100). Catalysed by 3-oxoacyl-[acyl-carrier protein] reductase: fabG, KU46_225.
19. (3R)-3-Hydroxydodecanoyl-[acyl-carrier protein] => trans-Dodec-2-enoyl-[acp]. (3R)-3-Hydroxydodecanoyl-[acyl-carrier protein] <=> trans-Dodec-2-enoyl-[acp] + H2O (R04965, EC 4.2.1.59). Catalysed by 3-hydroxyacyl-[acyl-carrier-protein] dehydratase: fabZ, KU46_234.
20. trans-Dodec-2-enoyl-[acp] => Dodecanoyl-[acyl-carrier protein]. Dodecanoyl-[acyl-carrier protein] + NAD+ <=> trans-Dodec-2-enoyl-[acp] + NADH + H+ (R04724, EC 1.3.1.9). Catalysed by enoyl-[acyl-carrier protein] reductase I: fabI. Alternatively: Dodecanoyl-[acyl-carrier protein] + NADP+ <=> trans-Dodec-2-enoyl-[acp] + NADPH + H+ (R04725, EC 1.3.1.10). Catalysed by enoyl-[acyl-carrier protein] reductase I: fabI.
21. Dodecanoyl-[acyl-carrier protein] + Malonyl-[acyl-carrier protein] => 3-Oxotetradecanoyl-[acp]. Dodecanoyl-[acyl-carrier protein] + Malonyl-[acyl-carrier protein] <=> 3-Oxotetradecanoyl-[acp] + CO2 + Acyl-carrier protein (R04726, EC 2.3.1.179, 2.3.1.41). Catalysed by 3-oxoacyl-[acyl-carrier-protein] synthase I: KU46_227; 3-oxoacyl-[acyl-carrier-protein] synthase II: fabF, KU46_224.
22. 3-Oxotetradecanoyl-[acp] => (3R)-3-Hydroxytetradecanoyl-[acyl-carrier protein]. (3R)-3-Hydroxytetradecanoyl-[acyl-carrier protein] + NADP+ <=> 3-Oxotetradecanoyl-[acp] + NADPH + H+ (R04566, EC 1.1.1.100). Catalysed by 3-oxoacyl-[acyl-carrier protein] reductase: fabG, KU46_225.
23. (3R)-3-Hydroxytetradecanoyl-[acyl-carrier protein] => trans-Tetradec-2-enoyl-[acp]. (3R)-3-Hydroxytetradecanoyl-[acyl-carrier protein] <=> trans-Tetradec-2-enoyl-[acp] + H2O (R04568, EC 4.2.1.59). Catalysed by 3-hydroxyacyl-[acyl-carrier-protein] dehydratase: fabZ, KU46_234.
24. trans-Tetradec-2-enoyl-[acp] => Tetradecanoyl-[acp]. Tetradecanoyl-[acp] + NAD+ <=> trans-Tetradec-2-enoyl-[acp] + NADH + H+ (R04966, EC 1.3.1.9). Catalysed by enoyl-[acyl-carrier protein] reductase I: fabI. Alternatively: Tetradecanoyl-[acp] + NADP+ <=> trans-Tetradec-2-enoyl-[acp] + NADPH + H+ (R04967, EC 1.3.1.10). Catalysed by enoyl-[acyl-carrier protein] reductase I: fabI.
25. Tetradecanoyl-[acp] + Malonyl-[acyl-carrier protein] => 3-Oxohexadecanoyl-[acp]. Tetradecanoyl-[acp] + Malonyl-[acyl-carrier protein] <=> 3-Oxohexadecanoyl-[acp] + CO2 + Acyl-carrier protein (R04968, EC 2.3.1.179, 2.3.1.41). Catalysed by 3-oxoacyl-[acyl-carrier-protein] synthase I: KU46_227; 3-oxoacyl-[acyl-carrier-protein] synthase II: fabF, KU46_224.
26. 3-Oxohexadecanoyl-[acp] => (3R)-3-Hydroxypalmitoyl-[acyl-carrier protein]. (3R)-3-Hydroxypalmitoyl-[acyl-carrier protein] + NADP+ <=> 3-Oxohexadecanoyl-[acp] + NADPH + H+ (R04543, EC 1.1.1.100). Catalysed by 3-oxoacyl-[acyl-carrier protein] reductase: fabG, KU46_225.
27. (3R)-3-Hydroxypalmitoyl-[acyl-carrier protein] => trans-Hexadec-2-enoyl-[acp]. (3R)-3-Hydroxypalmitoyl-[acyl-carrier protein] <=> trans-Hexadec-2-enoyl-[acp] + H2O (R04544, EC 4.2.1.59). Catalysed by 3-hydroxyacyl-[acyl-carrier-protein] dehydratase: fabZ, KU46_234.
28. trans-Hexadec-2-enoyl-[acp] => Hexadecanoyl-[acp]. Hexadecanoyl-[acp] + NAD+ <=> trans-Hexadec-2-enoyl-[acp] + NADH + H+ (R04969, EC 1.3.1.9). Catalysed by enoyl-[acyl-carrier protein] reductase I: fabI. Alternatively: Hexadecanoyl-[acp] + NADP+ <=> trans-Hexadec-2-enoyl-[acp] + NADPH + H+ (R04970, EC 1.3.1.10). Catalysed by enoyl-[acyl-carrier protein] reductase I: fabI.

## Fatty acid biosynthesis, initiation (module M00082, complete in this genome)
1. Acetyl-CoA => Malonyl-CoA. ATP + Acetyl-CoA + HCO3- <=> ADP + Orthophosphate + Malonyl-CoA (R00742, EC 6.4.1.2). Catalysed by acetyl-CoA carboxylase, biotin carboxylase subunit: accC (KU46_1104); acetyl-CoA carboxylase carboxyl transferase subunit alpha: accA (KU46_181); acetyl-CoA carboxylase carboxyl transferase subunit beta: accD (KU46_807); acetyl-CoA carboxylase biotin carboxyl carrier protein: accB (KU46_1103).
2. Malonyl-CoA => Malonyl-[acyl-carrier protein]. Malonyl-CoA + Acyl-carrier protein <=> CoA + Malonyl-[acyl-carrier protein] (R01626, EC 2.3.1.39). Catalysed by [acyl-carrier-protein] S-malonyltransferase: fabD (KU46_1967).
3. From the substrate of step 1: Acetyl-CoA => Acetyl-[acyl-carrier protein]. Reaction R01624. No gene is listed for this step.
4. Acetyl-[acyl-carrier protein] + Malonyl-[acyl-carrier protein] => Acetoacetyl-[acp]. Reaction R04355 (KU46_227, fabF, KU46_224), as in step 1 of module M00083.
  Alternative to steps 3-4: Acetyl-CoA + Malonyl-[acyl-carrier protein] => Acetoacetyl-[acp]. Acetyl-CoA + Malonyl-[acyl-carrier protein] <=> Acetoacetyl-[acp] + CoA + CO2 (R10707, EC 2.3.1.180). Catalysed by 3-oxoacyl-[acyl-carrier-protein] synthase III: fabH (KU46_1966).

## beta-Oxidation (module M00087, partly present)
1. Palmitoyl-CoA => trans-Hexadec-2-enoyl-CoA. Palmitoyl-CoA + FAD <=> trans-Hexadec-2-enoyl-CoA + FADH2 (R01279, EC 1.3.99.-). Catalysed by acyl-CoA dehydrogenase: KU46_74.
2. trans-Hexadec-2-enoyl-CoA <=> (S)-3-Hydroxyhexadecanoyl-CoA. Reaction R04738. No gene is listed for this step.
3. (S)-3-Hydroxyhexadecanoyl-CoA <=> 3-Oxopalmitoyl-CoA. (S)-3-Hydroxyhexadecanoyl-CoA + NAD+ <=> 3-Oxopalmitoyl-CoA + NADH + H+ (R04737, EC 1.1.1.35). Catalysed by 3-hydroxyacyl-CoA dehydrogenase: KU46_75.
4. 3-Oxopalmitoyl-CoA <=> Tetradecanoyl-CoA + Acetyl-CoA. Tetradecanoyl-CoA + Acetyl-CoA <=> CoA + 3-Oxopalmitoyl-CoA (R03991, EC 2.3.1.16). Catalysed by acetyl-CoA acyltransferase: KU46_76.
5. Tetradecanoyl-CoA => trans-Tetradec-2-enoyl-CoA. Tetradecanoyl-CoA + FAD <=> trans-Tetradec-2-enoyl-CoA + FADH2 (R03990, EC 1.3.99.-). Catalysed by acyl-CoA dehydrogenase: KU46_74.
6. trans-Tetradec-2-enoyl-CoA <=> (S)-3-Hydroxytetradecanoyl-CoA. Reaction R04740. No gene is listed for this step.
7. (S)-3-Hydroxytetradecanoyl-CoA <=> 3-Oxotetradecanoyl-CoA. (S)-3-Hydroxytetradecanoyl-CoA + NAD+ <=> 3-Oxotetradecanoyl-CoA + NADH (R04739, EC 1.1.1.35). Catalysed by 3-hydroxyacyl-CoA dehydrogenase: KU46_75.
8. 3-Oxotetradecanoyl-CoA <=> Lauroyl-CoA + Acetyl-CoA. Lauroyl-CoA + Acetyl-CoA <=> CoA + 3-Oxotetradecanoyl-CoA (R03858, EC 2.3.1.16). Catalysed by acetyl-CoA acyltransferase: KU46_76.
9. Lauroyl-CoA => 2-trans-Dodecenoyl-CoA. Lauroyl-CoA + FAD <=> 2-trans-Dodecenoyl-CoA + FADH2 (R03857, EC 1.3.99.-). Catalysed by acyl-CoA dehydrogenase: KU46_74.
10. 2-trans-Dodecenoyl-CoA <=> (S)-3-Hydroxydodecanoyl-CoA. Reaction R04170. No gene is listed for this step.
11. (S)-3-Hydroxydodecanoyl-CoA <=> 3-Oxododecanoyl-CoA. (S)-3-Hydroxydodecanoyl-CoA + NAD+ <=> 3-Oxododecanoyl-CoA + NADH + H+ (R04741, EC 1.1.1.35). Catalysed by 3-hydroxyacyl-CoA dehydrogenase: KU46_75.
12. 3-Oxododecanoyl-CoA <=> Decanoyl-CoA + Acetyl-CoA. Decanoyl-CoA + Acetyl-CoA <=> CoA + 3-Oxododecanoyl-CoA (R04742, EC 2.3.1.16). Catalysed by acetyl-CoA acyltransferase: KU46_76.
13. Decanoyl-CoA => trans-Dec-2-enoyl-CoA. Decanoyl-CoA + FAD <=> trans-Dec-2-enoyl-CoA + FADH2 (R04754, EC 1.3.99.-). Catalysed by acyl-CoA dehydrogenase: KU46_74.
14. trans-Dec-2-enoyl-CoA <=> (S)-Hydroxydecanoyl-CoA. Reaction R04744. No gene is listed for this step.
15. (S)-Hydroxydecanoyl-CoA <=> 3-Oxodecanoyl-CoA. (S)-Hydroxydecanoyl-CoA + NAD+ <=> 3-Oxodecanoyl-CoA + NADH + H+ (R04743, EC 1.1.1.35). Catalysed by 3-hydroxyacyl-CoA dehydrogenase: KU46_75.
16. 3-Oxodecanoyl-CoA <=> Octanoyl-CoA + Acetyl-CoA. Octanoyl-CoA + Acetyl-CoA <=> CoA + 3-Oxodecanoyl-CoA (R03778, EC 2.3.1.16). Catalysed by acetyl-CoA acyltransferase: KU46_76.
17. Octanoyl-CoA => trans-Oct-2-enoyl-CoA. Octanoyl-CoA + FAD <=> trans-Oct-2-enoyl-CoA + FADH2 (R03777, EC 1.3.99.-). Catalysed by acyl-CoA dehydrogenase: KU46_74.
18. trans-Oct-2-enoyl-CoA <=> (S)-3-Hydroxyoctanoyl-CoA. Reaction R04746. No gene is listed for this step.
19. (S)-3-Hydroxyoctanoyl-CoA <=> 3-Oxooctanoyl-CoA. (S)-3-Hydroxyoctanoyl-CoA + NAD+ <=> 3-Oxooctanoyl-CoA + NADH + H+ (R04745, EC 1.1.1.35). Catalysed by 3-hydroxyacyl-CoA dehydrogenase: KU46_75.
20. 3-Oxooctanoyl-CoA <=> Hexanoyl-CoA + Acetyl-CoA. Hexanoyl-CoA + Acetyl-CoA <=> CoA + 3-Oxooctanoyl-CoA (R04747, EC 2.3.1.16). Catalysed by acetyl-CoA acyltransferase: KU46_76.
21. Hexanoyl-CoA => trans-Hex-2-enoyl-CoA. Hexanoyl-CoA + FAD <=> trans-Hex-2-enoyl-CoA + FADH2 (R04751, EC 1.3.99.-). Catalysed by acyl-CoA dehydrogenase: KU46_74.
22. trans-Hex-2-enoyl-CoA <=> (S)-Hydroxyhexanoyl-CoA. Reaction R04749. No gene is listed for this step.
23. (S)-Hydroxyhexanoyl-CoA <=> 3-Oxohexanoyl-CoA. (S)-Hydroxyhexanoyl-CoA + NAD+ <=> 3-Oxohexanoyl-CoA + NADH + H+ (R04748, EC 1.1.1.35). Catalysed by 3-hydroxyacyl-CoA dehydrogenase: KU46_75.
24. 3-Oxohexanoyl-CoA <=> Butanoyl-CoA + Acetyl-CoA. Acetyl-CoA + Butanoyl-CoA <=> CoA + 3-Oxohexanoyl-CoA (R01177, EC 2.3.1.16). Catalysed by acetyl-CoA acyltransferase: KU46_76.
25. Butanoyl-CoA <=> Crotonoyl-CoA. Butanoyl-CoA + FAD <=> FADH2 + Crotonoyl-CoA (R01175, EC 1.3.99.-). Catalysed by acyl-CoA dehydrogenase: KU46_74.
26. Crotonoyl-CoA <=> (S)-3-Hydroxybutanoyl-CoA. Reaction R03026. No gene is listed for this step.
27. (S)-3-Hydroxybutanoyl-CoA <=> Acetoacetyl-CoA. (S)-3-Hydroxybutanoyl-CoA + NAD+ <=> Acetoacetyl-CoA + NADH + H+ (R01975, EC 1.1.1.35). Catalysed by 3-hydroxyacyl-CoA dehydrogenase: KU46_75.
28. Acetoacetyl-CoA <=> Acetyl-CoA. 2 Acetyl-CoA <=> CoA + Acetoacetyl-CoA (R00238, EC 2.3.1.16). Catalysed by acetyl-CoA acyltransferase: KU46_76.

## Further reactions
  Hexadecanoic acid => Palmitoyl-CoA. ATP + Hexadecanoic acid + CoA <=> AMP + Palmitoyl-CoA + Diphosphate (R01280, EC 6.2.1.3). Catalysed by long-chain-fatty-acid---CoA ligase: KU46_1897, KU46_73.
  Hexadecanoyl-[acp] => 3-Oxostearoyl-[acp]. Hexadecanoyl-[acp] + Malonyl-[acyl-carrier protein] <=> 3-Oxostearoyl-[acp] + Acyl-carrier protein + CO2 (R07762, EC 2.3.1.179, 2.3.1.41). Catalysed by 3-oxoacyl-[acyl-carrier-protein] synthase I: KU46_227; 3-oxoacyl-[acyl-carrier-protein] synthase II: fabF, KU46_224.
  3-Oxostearoyl-[acp] => (3R)-3-Hydroxyoctadecanoyl-[acyl-carrier protein]. 3-Oxostearoyl-[acp] + NADPH + H+ <=> (3R)-3-Hydroxyoctadecanoyl-[acyl-carrier protein] + NADP+ (R07763, EC 1.1.1.100). Catalysed by 3-oxoacyl-[acyl-carrier protein] reductase: fabG, KU46_225.
  (3R)-3-Hydroxyoctadecanoyl-[acyl-carrier protein] => (2E)-Octadecenoyl-[acp]. (3R)-3-Hydroxyoctadecanoyl-[acyl-carrier protein] <=> (2E)-Octadecenoyl-[acp] + H2O (R07764, EC 2.3.1.-, 4.2.1.-). Catalysed by 3-hydroxyacyl-[acyl-carrier-protein] dehydratase: fabZ, KU46_234.
  (2E)-Octadecenoyl-[acp] => Octadecanoyl-[acyl-carrier protein]. (2E)-Octadecenoyl-[acp] + NADH + H+ <=> Octadecanoyl-[acyl-carrier protein] + NAD+ (R07765, EC 1.3.1.9). Catalysed by enoyl-[acyl-carrier protein] reductase I: fabI.
  Links Stearoyl-CoA and Oleoyl-CoA. Stearoyl-CoA + 2 Ferrocytochrome b5 + Oxygen + 2 H+ <=> Oleoyl-CoA + 2 Ferricytochrome b5 + 2 H2O (R02222, EC 1.14.19.1). Catalysed by stearoyl-CoA desaturase (Delta-9 desaturase): KU46_268, KU46_98.

## Modules complete in this genome
  beta-Oxidation, acyl-CoA synthesis (M00086)
  Fatty acid biosynthesis, initiation (M00082)
  Fatty acid biosynthesis, elongation (M00083)
